Cardiolipin Biosynthesis CL(20:2(11Z,14Z)/16:0/20:2(11Z,14Z)/22:6(4Z,7Z,10Z,13Z,16Z,19Z)) (SMP0220721)

Organism: Homo sapiens
Category: Metabolite Pathway / Metabolic

Description
Cardiolipin (CL) is an important component of the inner mitochondrial membrane where it constitutes about 20% of the total lipid composition. It is essential for the optimal function of numerous enzymes that are involved in mitochondrial energy metabolism (Wikipedia). Cardiolipin biosynthesis occurs mainly in the mitochondria, but there also exists an alternative synthesis route for CDP-diacylglycerol that takes place in the endoplasmic reticulum. This second route may supplement this pathway. All membrane-localized enzymes are coloured dark green in the image. First, dihydroxyacetone phosphate (or glycerone phosphate) from glycolysis is used by the cytosolic enzyme glycerol-3-phosphate dehydrogenase [NAD(+)] to synthesize sn-glycerol 3-phosphate. Second, the mitochondrial outer membrane enzyme glycerol-3-phosphate acyltransferase esterifies an acyl-group to the sn-1 position of sn-glycerol 3-phosphate to form 1-acyl-sn-glycerol 3-phosphate (lysophosphatidic acid or LPA). Third, the enzyme 1-acyl-sn-glycerol-3-phosphate acyltransferase converts LPA into phosphatidic acid (PA or 1,2-diacyl-sn-glycerol 3-phosphate) by esterifying an acyl-group to the sn-2 position of the glycerol backbone. PA is then transferred to the inner mitochondrial membrane to continue cardiolipin synthesis. Fourth, magnesium-dependent phosphatidate cytidylyltransferase catalyzes the conversion of PA into CDP-diacylglycerol. Fifth, CDP-diacylglycerol--glycerol-3-phosphate 3-phosphatidyltransferase synthesizes phosphatidylglycerophosphate (PGP). Sixth, phosphatidylglycerophosphatase and protein-tyrosine phosphatase dephosphorylates PGP to form phosphatidylglycerol (PG). Last, cardiolipin synthase catalyzes the synthesis of cardiolipin by transferring a phosphatidyl group from a second CDP-diacylglycerol to PG. It requires a divalent metal cation cofactor.

Proteins
Glycerol-3-phosphate dehydrogenase [NAD(+)], cytoplasmic (GPD1, P21695); 1-Acyl-sn-glycerol-3-phosphate acyltransferase epsilon (AGPAT5, Q9NUQ2); Phosphatidate cytidylyltransferase 2 (CDS2, O95674); CDP-diacylglycerol--glycerol-3-phosphate 3-phosphatidyltransferase, mitochondrial (PGS1, Q32NB8); Phosphatidylglycerophosphatase and protein-tyrosine phosphatase 1 (PTPMT1, Q8WUK0); Cardiolipin synthase (CRLS1, Q9UJA2); Glycerol-3-phosphate acyltransferase

Genes in the diagram
GPAM

Metabolites
Coenzyme A; Cytidine monophosphate; Cytidine triphosphate; Dihydroxyacetone phosphate; Eicosadienoyl-CoA; Glycerol 3-phosphate; Hydrogen Ion; LysoPA(20:2(11Z,14Z)/0:0); NAD; NADH; PA(20:2(11Z,14Z)/16:0); PG(16:0/16:0); Phosphate; Pyrophosphate; Water

Reactions among these elements
1. Dihydroxyacetone phosphate + NADH => Glycerol 3-phosphate + NAD; catalysed by Glycerol-3-phosphate dehydrogenase [NAD(+)], cytoplasmic (GPD1)
2. Eicosadienoyl-CoA + Glycerol 3-phosphate => Coenzyme A + LysoPA(20:2(11Z,14Z)/0:0); catalysed by Glycerol-3-phosphate acyltransferase (GPAM)

References
PMID 16678169, PMID 21173190, PMID 22409430, PMID 16460752, PMID 24549054, PMID 7772607, PMID 14702039, PMID 17974005